Butanoate metabolism in Pseudomonas fluorescens (strain Pf0-1)
Subsystem of Path2Models BMID000000141144, a genome-scale metabolic model of Pseudomonas fluorescens (strain Pf0-1). It holds 25 reactions and 54 genes.
The model assigns no subsystems; reactions are grouped by the KEGG pathway of their KEGG reaction, so a group may be only a fragment of its pathway. Arrows are two-way because the pipeline did not curate directions.

1. Butanoyl-CoA:oxygen 2-oxidoreductase (MNXR54960_i), EC 1.3.3.6, 1.3.8.1, 1.3.8.7, 1.3.99.-, 1.3.99.2, 1.3.99.3
   H(+) + crotonoyl-CoA(4-) + FADH2 <-> H(+) + butanoyl-CoA + FAD  (intracellular)
   Genes: Pfl01_4184 or Pfl01_0451 or Pfl01_1809 or Pfl01_3651 or Pfl01_4696

2. Butanoyl-CoA:(acceptor) 2,3-oxidoreductase (MNXR410_i), EC 1.3.1.44, 1.3.8.1, 1.3.99.2
   H(+) + NADH(2-) + crotonoyl-CoA(4-) <-> butanoyl-CoA + NAD(+)  (intracellular)
   Genes: Pfl01_0451 or Pfl01_1809 or Pfl01_3651 or Pfl01_4184 or Pfl01_4696

3. Butanoyl-CoA:acetate CoA-transferase (MNXR980_i), EC 2.8.3.8
   acetyl-CoA(4-) + butyrate <-> butanoyl-CoA + acetate  (intracellular)
   Genes: MetaCyc_GJBD_2114_MONOMER

4. (E)-Glutaconate CoA-transferase (MNXR59581_i), EC 2.8.3.12
   H(+) + 2-hydroxyglutarate(2-) + acetyl-CoA(4-) <-> acetate + 2-Hydroxyglutaryl-CoA  (intracellular)
   Genes: Pfl01_1267 or Pfl01_1268

5. butanal:NADP+ oxidoreductase (CoA-acylating) (MNXR6304_i), EC 1.2.1.10, 1.2.1.57
   H(+) + butanoyl-CoA + NADPH <-> butanal + CoA + NADP(+)  (intracellular)

6. R03544 (MNXR15352_i), EC 1.1.1.-
   H(+) + NADH(2-) + butanal <-> butan-1-ol + NAD(+)  (intracellular)
   Genes: Pfl01_0704

7. R03545 (MNXR5472_i), EC 1.1.1.-
   H(+) + butanal + NADPH <-> butan-1-ol + NADP(+)  (intracellular)
   Genes: Pfl01_0704

8. Succinate-semialdehyde:NADP+ oxidoreductase (MNXR4910_i), EC 1.2.1.16, 1.2.1.79
   2 H(+) + succinate(2-) + NADPH <-> 4-oxobutanoate + H2O + NADP(+)  (intracellular)
   Genes: Pfl01_2805 or MetaCyc_GJBD_193_MONOMER or MetaCyc_GJBD_2851_MONOMER

9. (S)-3-Hydroxybutanoyl-CoA:NADP+ oxidoreductase (MNXR5688_i), EC 1.1.1.157, 1.1.1.35
   H(+) + acetoacetyl-CoA(4-) + NADPH <-> (S)-3-hydroxybutanoyl-CoA(4-) + NADP(+)  (intracellular)
   Genes: Pfl01_5232 or Pfl01_1740 or Pfl01_2754 or Pfl01_3879

10. (S)-3-Hydroxybutanoyl-CoA:NAD+ oxidoreductase (MNXR2899_i), EC 1.1.1.157, 1.1.1.211, 1.1.1.35
   H(+) + NADH(2-) + acetoacetyl-CoA(4-) <-> (S)-3-hydroxybutanoyl-CoA(4-) + NAD(+)  (intracellular)
   Genes: Pfl01_1740 or Pfl01_2754 or Pfl01_3879 or Pfl01_5232

11. (S)-3-Hydroxybutanoyl-CoA hydro-lyase (MNXR1863_i), EC 4.2.1.-, 4.2.1.116, 4.2.1.17, 4.2.1.55
   H2O + crotonoyl-CoA(4-) <-> (S)-3-hydroxybutanoyl-CoA(4-)  (intracellular)
   Genes: Pfl01_1740 or Pfl01_1744 or Pfl01_2866 or Pfl01_2882 or Pfl01_3879 or MetaCyc_GJBD_1370_MONOMER or MetaCyc_GJBD_2910_MONOMER or MetaCyc_GJBD_3175_MONOMER or MetaCyc_GJBD_4003_MONOMER

12. (S)-3-Hydroxybutanoyl-CoA 3-epimerase (MNXR6494_i), EC 5.1.2.3
   (R)-3-hydroxybutanoyl-CoA(4-) <-> (S)-3-hydroxybutanoyl-CoA(4-)  (intracellular)
   Genes: Pfl01_1740 or Pfl01_3879

13. (R)-3-Hydroxybutanoate:NAD+ oxidoreductase (MNXR943_i), EC 1.1.1.30
   (R)-3-hydroxybutanoate + NAD(+) <-> H(+) + NADH(2-) + acetoacetate  (intracellular)
   Genes: Pfl01_3079 or MetaCyc_GJBD_3127_MONOMER

14. (S)-3-hydroxy-3-methylglutaryl-CoA acetoacetate-lyase (acetyl-CoA-forming) (MNXR2984_i), EC 4.1.3.4
   acetoacetate + acetyl-CoA(4-) <-> (3S)-3-hydroxy-3-methylglutaryl-CoA(5-)  (intracellular)
   Genes: Pfl01_1315 or Pfl01_3654 or MetaCyc_GJBD_1336_MONOMER or MetaCyc_GJBD_3701_MONOMER

15. succinyl-CoA:acetoacetate CoA-transferase (MNXR3946_i), EC 2.8.3.5
   acetoacetate + succinyl-CoA(5-) <-> acetoacetyl-CoA(4-) + succinate(2-)  (intracellular)
   Genes: Pfl01_2075 or Pfl01_2076

16. Acetyl-CoA:acetyl-CoA C-acetyltransferase (MNXR341_i), EC 2.3.1.16, 2.3.1.9
   CoA + acetoacetyl-CoA(4-) <-> 2 acetyl-CoA(4-)  (intracellular)
   Genes: Pfl01_0656 or Pfl01_1739 or Pfl01_2074 or Pfl01_2868

17. Acetyl-CoA:formate C-acetyltransferase (MNXR4175_i), EC 1.97.1.4, 2.3.1.54
   CoA + pyruvate <-> acetyl-CoA(4-) + formate  (intracellular)
   Genes: Pfl01_0462 or Pfl01_0463 or Pfl01_1616 or Pfl01_3466 or Pfl01_5671

18. pyruvate:ferredoxin 2-oxidoreductase (CoA-acetylating) (MNXR56605_i), EC 1.2.7.-, 1.2.7.1
   H(+) + CO(2) + reduced ferredoxin + acetyl-CoA(4-) <-> CoA + oxidized ferredoxin + pyruvate  (intracellular)
   Genes: Pfl01_0462 or Pfl01_0463 or Pfl01_1616 or Pfl01_3466 or Pfl01_5671

19. pyruvate:pyruvate acetaldehydetransferase (decarboxylating) (MNXR392_i), EC 2.2.1.6, 4.1.3.18
   H(+) + 2 pyruvate <-> CO(2) + 2-acetyllactate  (intracellular)
   Genes: Pfl01_4471 or Pfl01_4787 or Pfl01_4788 or MetaCyc_GJBD_4862_MONOMER or MetaCyc_GJBD_4863_MONOMER

20. Acetoacetate:CoA ligase (AMP-forming) (MNXR302_i), EC 6.2.1.16
   diphosphate(3-) + acetoacetyl-CoA(4-) + AMP <-> CoA + acetoacetate + ATP  (intracellular)
   Genes: Pfl01_3080

21. Succinate-semialdehyde:NAD+ oxidoreductase (MNXR4909_i), EC 1.2.1.16, 1.2.1.24
   2 H(+) + NADH(2-) + succinate(2-) <-> 4-oxobutanoate + H2O + NAD(+)  (intracellular)
   Genes: Pfl01_2805

22. 4-aminobutanoate:2-oxoglutarate aminotransferase (MNXR30569_i), EC 2.6.1.19
   4-oxobutanoate + L-glutamate <-> 4-aminobutanoate + 2-oxoglutarate  (intracellular)
   Genes: MetaCyc_GJBD_194_MONOMER

23. Succinate:ubiquinone oxidoreductase (MNXR35686_i), EC 1.3.5.1
   succinate(2-) + Ubiquinone <-> Ubiquinol + fumarate(2-)  (intracellular)
   Genes: Pfl01_1610 or Pfl01_1611 or Pfl01_1612 or Pfl01_1613

24. R04254 (MNXR36007_i), EC 2.3.1.-
   CoA + poly(3-hydroxybutyrate) <-> (R)-3-hydroxybutanoyl-CoA(4-)  (intracellular)
   Genes: Pfl01_0392 or Pfl01_0394

25. (3R)-3-Hydroxybutanoyl-CoA hydro-lyase (MNXR154_i), EC 1.1.1.36, 4.2.1.55
   H2O + crotonoyl-CoA(4-) <-> (R)-3-hydroxybutanoyl-CoA(4-)  (intracellular)
   Genes: MetaCyc_GJBD_2912_MONOMER

Genes: Pfl01_4184, Pfl01_0451, Pfl01_1809, Pfl01_3651, Pfl01_4696, Pfl01_1740, Pfl01_2754, Pfl01_3879, Pfl01_5232, Pfl01_1744, Pfl01_2866, Pfl01_2882, MetaCyc_GJBD_1370_MONOMER, MetaCyc_GJBD_2910_MONOMER, MetaCyc_GJBD_3175_MONOMER, MetaCyc_GJBD_4003_MONOMER, Pfl01_0656, Pfl01_1739, Pfl01_2074, Pfl01_2868, Pfl01_1315, Pfl01_3654, MetaCyc_GJBD_1336_MONOMER, MetaCyc_GJBD_3701_MONOMER, Pfl01_3079, MetaCyc_GJBD_3127_MONOMER, Pfl01_2075, Pfl01_2076, Pfl01_2805, MetaCyc_GJBD_193_MONOMER, MetaCyc_GJBD_2851_MONOMER, Pfl01_4471, Pfl01_4787, Pfl01_4788, MetaCyc_GJBD_4862_MONOMER, MetaCyc_GJBD_4863_MONOMER, Pfl01_3080, Pfl01_0392, Pfl01_0394, Pfl01_0704, Pfl01_1267, Pfl01_1268, Pfl01_0462, Pfl01_0463, Pfl01_1616, Pfl01_3466, Pfl01_5671, Pfl01_1610, Pfl01_1611, Pfl01_1612, Pfl01_1613, MetaCyc_GJBD_2114_MONOMER, MetaCyc_GJBD_194_MONOMER, MetaCyc_GJBD_2912_MONOMER